Murein Recycling in an organism or community that the file does not name
Subsystem of 4E07 (sirno/niche_expansion_data), a genome-scale metabolic model of an organism or community that the file does not name. It holds 29 reactions and 19 genes.
The model file names no subsystems; reactions are grouped by the subsystem or pathway that their identifiers have in BiGG, VMH, KEGG or MetaCyc, so a group may be only a fragment of its pathway.

1. Murein D,D-endopeptidase (murein5px4p) (periplasm)
   H2O + Two disacharide linked murein units, pentapeptide crosslinked tetrapeptide (A2pm->D-ala) (middle of chain) → Two linked disacharide pentapeptide and tetrapeptide murein units (uncrosslinked, middle of chain)  (periplasm)
   Genes: SEED_fig_1060_8_peg_1839 or SEED_fig_1060_8_peg_270

2. Murein D,D-endopeptidase (murein4px4px4p) (periplasm)
   H2O + Three disacharide linked murein units (tetrapeptide crosslinked tetrapeptide (A2pm->D-ala) & tetrapeptide corsslinked tetrapeptide (A2pm->D-ala)) (middle of chain) → Three disacharide linked murein units (tetrapeptide crosslinked tetrapeptide (A2pm->D-ala), one uncrosslinked tetrapaptide) (middle of chain)  (periplasm)
   Genes: SEED_fig_1060_8_peg_1839 or SEED_fig_1060_8_peg_270

3. Murein lytic transglycosylase (murein4px4p4p) (periplasm)
   Three disacharide linked murein units (tetrapeptide crosslinked tetrapeptide (A2pm->D-ala), one uncrosslinked tetrapaptide) (middle of chain) → N-Acetyl-D-glucosamine(anhydrous)N-Acetylmuramyl-tetrapeptide + Two disacharide linked murein units, tetrapeptide corsslinked tetrapeptide (A2pm->D-ala) (middle of chain)  (periplasm)
   Genes: SEED_fig_1060_8_peg_1062 or SEED_fig_1060_8_peg_1721 or SEED_fig_1060_8_peg_3811 or SEED_fig_1060_8_peg_4115

4. N-Acetyl-D-glucosamine(anhydrous)N-Acetylmuramyl-tetrapeptide amidase (periplasm)
   N-Acetyl-D-glucosamine(anhydrous)N-Acetylmuramyl-tetrapeptide + H2O → L-alanine-D-glutamate-meso-2,6-diaminoheptanedioate-D-alanine + N-Acetyl-D-glucosamine(anhydrous)N-Acetylmuramic acid  (periplasm)
   Genes: SEED_fig_1060_8_peg_3519

5. Tetrapeptide (LalaDgluMdapDala) transport via ABC system (periplasm)
   ATP [cytosol] + H2O [cytosol] + L-alanine-D-glutamate-meso-2,6-diaminoheptanedioate-D-alanine [periplasm] → L-alanine-D-glutamate-meso-2,6-diaminoheptanedioate-D-alanine [cytosol] + ADP [cytosol] + H+ [cytosol] + Phosphate [cytosol]
   Genes: SEED_fig_1060_8_peg_2270 and SEED_fig_1060_8_peg_2271 and SEED_fig_1060_8_peg_337

6. Tetrapeptide L,D-carboxypeptidase
   L-alanine-D-glutamate-meso-2,6-diaminoheptanedioate-D-alanine + H2O → L-alanine-D-glutamate-meso-2,6-diaminoheptanedioate + D-Alanine  (cytosol)

7. L-alanyl-gamma-D-glutamyl-meso-diaminopimelate hydrolase
   L-alanine-D-glutamate-meso-2,6-diaminoheptanedioate + H2O → Meso-2,6-Diaminoheptanedioate + L-alanine-D-glutamate  (cytosol)

8. L-alanyl-gamma-glutamate epimerase, EC 5.1.1.20
   L-alanine-D-glutamate ⇌ L-alanine-L-glutamate  (cytosol)
   Genes: SEED_fig_1060_8_peg_3041

9. L-alanyl-gamma-L-glutamate peptidase, EC 3.4.13.18
   L-alanine-L-glutamate + H2O → L-Alanine + L-Glutamate  (cytosol)

10. UDP-N-acetylmuramate:L-alanyl-gamma-D-glutamyl-meso-diaminopimelate ligase
   L-alanine-D-glutamate-meso-2,6-diaminoheptanedioate + ATP + UDP-N-acetylmuramate → ADP + H+ + Phosphate + UDP-N-acetylmuramoyl-L-alanyl-D-gamma-glutamyl-meso-2,6-diaminopimelate  (cytosol)

11. GlcNAc-anhMurNAc tetrapeptide transport in via proton symport (periplasm)
   N-Acetyl-D-glucosamine(anhydrous)N-Acetylmuramyl-tetrapeptide [periplasm] + H+ [periplasm] → N-Acetyl-D-glucosamine(anhydrous)N-Acetylmuramyl-tetrapeptide [cytosol] + H+ [cytosol]

12. N-Acetyl-D-glucosamine(anhydrous)N-Acetylmuramyl-tetrapeptide amidase
   N-Acetyl-D-glucosamine(anhydrous)N-Acetylmuramyl-tetrapeptide + H2O → L-alanine-D-glutamate-meso-2,6-diaminoheptanedioate-D-alanine + N-Acetyl-D-glucosamine(anhydrous)N-Acetylmuramic acid  (cytosol)
   Genes: SEED_fig_1060_8_peg_2350

13. N-Acetyl-D-glucosamine(anhydrous)N-Acetylmuramyl beta -1,4-N-acetylglucosaminidase
   N-Acetyl-D-glucosamine(anhydrous)N-Acetylmuramic acid + H2O → N-Acetyl-D-glucosamine + 1,6-anhydrous-N-Acetylmuramate  (cytosol)
   Genes: SEED_fig_1060_8_peg_4647

14. N-acetylglucosamine kinase, EC 2.7.1.59
   N-Acetyl-D-glucosamine + ATP → N-Acetyl-D-glucosamine 6-phosphate + ADP + H+  (cytosol)

15. 1,6-anhydrous-N-Acetylmuramate kinase
   1,6-anhydrous-N-Acetylmuramate + ATP + H2O → N-acetylmuramate 6-phosphate + ADP + H+  (cytosol)
   Genes: SEED_fig_1060_8_peg_4627

16. N-Acetyl-D-glucosamine(anhydrous)N-Acetylmuramyl-tetrapeptide L,D-carboxypeptidase
   N-Acetyl-D-glucosamine(anhydrous)N-Acetylmuramyl-tetrapeptide + H2O → D-Alanine + N-Acetyl-D-glucosamine(anhydrous)N-Acetylmuramyl-tripeptide  (cytosol)

17. N-Acetyl-D-glucosamine(anhydrous)N-Acetylmuramyl-tripeptide amidase
   N-Acetyl-D-glucosamine(anhydrous)N-Acetylmuramyl-tripeptide + H2O → L-alanine-D-glutamate-meso-2,6-diaminoheptanedioate + N-Acetyl-D-glucosamine(anhydrous)N-Acetylmuramic acid  (cytosol)
   Genes: SEED_fig_1060_8_peg_2350

18. N-Acetyl-D-glucosamine(anhydrous)N-Acetylmuramyl-tripeptide beta -1,4-N-acetylglucosaminidase
   N-Acetyl-D-glucosamine(anhydrous)N-Acetylmuramyl-tripeptide + H2O → N-Acetyl-D-glucosamine + 1,6-anhydrous-N-Acetylmuramyl-tripeptide  (cytosol)
   Genes: SEED_fig_1060_8_peg_4647

19. Anhydrous-N-Acetylmuramyl-tripeptide amidase
   1,6-anhydrous-N-Acetylmuramyl-tripeptide + H2O → L-alanine-D-glutamate-meso-2,6-diaminoheptanedioate + 1,6-anhydrous-N-Acetylmuramate  (cytosol)
   Genes: SEED_fig_1060_8_peg_2350

20. N-Acetyl-D-glucosamine(anhydrous)N-Acetylmuramyl-tetrapeptide beta -1,4-N-acetylglucosaminidase
   N-Acetyl-D-glucosamine(anhydrous)N-Acetylmuramyl-tetrapeptide + H2O → N-Acetyl-D-glucosamine + 1,6-anhydrous-N-Acetylmuramyl-tetrapeptide  (cytosol)
   Genes: SEED_fig_1060_8_peg_4647

21. Anhydrous-N-Acetylmuramyl-tetrapeptide amidase
   1,6-anhydrous-N-Acetylmuramyl-tetrapeptide + H2O → L-alanine-D-glutamate-meso-2,6-diaminoheptanedioate-D-alanine + 1,6-anhydrous-N-Acetylmuramate  (cytosol)
   Genes: SEED_fig_1060_8_peg_2350

22. Murein D,D-endopeptidase (murein4px4p) (periplasm)
   H2O + Two disacharide linked murein units, tetrapeptide corsslinked tetrapeptide (A2pm->D-ala) (middle of chain) → Two linked disacharide tetrapeptide murein units (uncrosslinked, middle of chain)  (periplasm)
   Genes: SEED_fig_1060_8_peg_1839 or SEED_fig_1060_8_peg_270

23. Murein lytic transglycosylase (murein4p4p) (periplasm)
   Two linked disacharide tetrapeptide murein units (uncrosslinked, middle of chain) → 2 N-Acetyl-D-glucosamine(anhydrous)N-Acetylmuramyl-tetrapeptide  (periplasm)
   Genes: SEED_fig_1060_8_peg_1062 or SEED_fig_1060_8_peg_1721 or SEED_fig_1060_8_peg_3811 or SEED_fig_1060_8_peg_4115

24. Murein L,D-endopeptidase (murein3px3p) (periplasm)
   H2O + Two disacharide linked murein units, tripeptide crosslinked tripeptide (A2pm->A2pm) (middle of chain) → Two linked disacharide tripeptide murein units (uncrosslinked, middle of chain)  (periplasm)
   Genes: SEED_fig_1060_8_peg_2762 or SEED_fig_1060_8_peg_3687 or SEED_fig_1060_8_peg_3688 or SEED_fig_1060_8_peg_4515 or SEED_fig_1060_8_peg_86

25. Murein lytic transglycosylase (murein3p3p) (periplasm)
   Two linked disacharide tripeptide murein units (uncrosslinked, middle of chain) → 2 N-Acetyl-D-glucosamine(anhydrous)N-Acetylmuramyl-tripeptide  (periplasm)
   Genes: SEED_fig_1060_8_peg_1062 or SEED_fig_1060_8_peg_1721 or SEED_fig_1060_8_peg_3811 or SEED_fig_1060_8_peg_4115

26. N-Acetyl-D-glucosamine(anhydrous)N-Acetylmuramyl-tripeptide amidase (periplasm)
   N-Acetyl-D-glucosamine(anhydrous)N-Acetylmuramyl-tripeptide + H2O → L-alanine-D-glutamate-meso-2,6-diaminoheptanedioate + N-Acetyl-D-glucosamine(anhydrous)N-Acetylmuramic acid  (periplasm)
   Genes: SEED_fig_1060_8_peg_3519

27. Tripeptide (LalaDgluMdap) transport via ABC system (periplasm)
   ATP [cytosol] + H2O [cytosol] + L-alanine-D-glutamate-meso-2,6-diaminoheptanedioate [periplasm] → L-alanine-D-glutamate-meso-2,6-diaminoheptanedioate [cytosol] + ADP [cytosol] + H+ [cytosol] + Phosphate [cytosol]
   Genes: SEED_fig_1060_8_peg_2270 and SEED_fig_1060_8_peg_2271 and SEED_fig_1060_8_peg_337

28. Murein L,D-endopeptidase (murein5px3p) (periplasm)
   H2O + Two disacharide linked murein units, pentapeptide corsslinked tripeptide (A2pm->A2pm) (middle of chain) → Two linked disacharide pentapeptide and tripeptide murein units (uncrosslinked, middle of chain)  (periplasm)
   Genes: SEED_fig_1060_8_peg_2762 or SEED_fig_1060_8_peg_3687 or SEED_fig_1060_8_peg_3688 or SEED_fig_1060_8_peg_4515 or SEED_fig_1060_8_peg_86

29. Murein lytic transglycosylase (murein4p3p) (periplasm)
   Two linked disacharide tetrapeptide and tripeptide murein units (uncrosslinked, middle of chain) → N-Acetyl-D-glucosamine(anhydrous)N-Acetylmuramyl-tripeptide + N-Acetyl-D-glucosamine(anhydrous)N-Acetylmuramyl-tetrapeptide  (periplasm)
   Genes: SEED_fig_1060_8_peg_1062 or SEED_fig_1060_8_peg_1721 or SEED_fig_1060_8_peg_3811 or SEED_fig_1060_8_peg_4115

Genes: SEED_fig_1060_8_peg_2270, SEED_fig_1060_8_peg_2271, SEED_fig_1060_8_peg_337, SEED_fig_1060_8_peg_2350, SEED_fig_1060_8_peg_3519, SEED_fig_1060_8_peg_4647, SEED_fig_1060_8_peg_3041, SEED_fig_1060_8_peg_4627, SEED_fig_1060_8_peg_1839, SEED_fig_1060_8_peg_270, SEED_fig_1060_8_peg_2762, SEED_fig_1060_8_peg_3687, SEED_fig_1060_8_peg_3688, SEED_fig_1060_8_peg_4515, SEED_fig_1060_8_peg_86, SEED_fig_1060_8_peg_1062, SEED_fig_1060_8_peg_1721, SEED_fig_1060_8_peg_3811, SEED_fig_1060_8_peg_4115